# Cardiolipin Biosynthesis CL(16:0/16:0/i-21:0/24:0) (SMP0301615)

Organism: Mus musculus
Category: Metabolite Pathway / Metabolic

## Summary
Cardiolipin (CL) is an important component of the inner mitochondrial membrane where it constitutes about 20% of the total lipid composition. It is essential for the optimal function of numerous enzymes that are involved in mitochondrial energy metabolism (Wikipedia). Cardiolipin biosynthesis occurs mainly in the mitochondria, but there also exists an alternative synthesis route for CDP-diacylglycerol that takes place in the endoplasmic reticulum. This second route may supplement this pathway. All membrane-localized enzymes are coloured dark green in the image. First, dihydroxyacetone phosphate (or glycerone phosphate) from glycolysis is used by the cytosolic enzyme glycerol-3-phosphate dehydrogenase [NAD(+)] to synthesize sn-glycerol 3-phosphate. Second, the mitochondrial outer membrane enzyme glycerol-3-phosphate acyltransferase esterifies an acyl-group to the sn-1 position of sn-glycerol 3-phosphate to form 1-acyl-sn-glycerol 3-phosphate (lysophosphatidic acid or LPA). Third, the enzyme 1-acyl-sn-glycerol-3-phosphate acyltransferase converts LPA into phosphatidic acid (PA or 1,2-diacyl-sn-glycerol 3-phosphate) by esterifying an acyl-group to the sn-2 position of the glycerol backbone. PA is then transferred to the inner mitochondrial membrane to continue cardiolipin synthesis. Fourth, magnesium-dependent phosphatidate cytidylyltransferase catalyzes the conversion of PA into CDP-diacylglycerol. Fifth, CDP-diacylglycerol--glycerol-3-phosphate 3-phosphatidyltransferase synthesizes phosphatidylglycerophosphate (PGP). Sixth, phosphatidylglycerophosphatase and protein-tyrosine phosphatase dephosphorylates PGP to form phosphatidylglycerol (PG). Last, cardiolipin synthase catalyzes the synthesis of cardiolipin by transferring a phosphatidyl group from a second CDP-diacylglycerol to PG. It requires a divalent metal cation cofactor.

## Proteins
Glycerol-3-phosphate dehydrogenase [NAD(+)], cytoplasmic (Gpd1, P13707); Glycerol-3-phosphate dehydrogenase [NAD(+)], cytoplasmic (Gpd1, Q5DTS5); 1-Acyl-sn-glycerol-3-phosphate acyltransferase epsilon (Agpat5, Q9D1E8); 1-acyl-sn-glycerol-3-phosphate acyltransferase epsilon (Agpat5, Q8CGN6); Phosphatidate cytidylyltransferase 2 (Cds2, Q99L43); Phosphatidate cytidylyltransferase 2 (Cds2, Q6NSU1); CDP-diacylglycerol--glycerol-3-phosphate 3-phosphatidyltransferase, mitochondrial (Pgs1, Q8BHF7); CDP-diacylglycerol--glycerol-3-phosphate 3-phosphatidyltransferase, mitochondrial (Pgs1, Q8R4R7); Phosphatidylglycerophosphatase and protein-tyrosine phosphatase 1 (Ptpmt1, Q66GT5); Phosphatidylglycerophosphatase and protein-tyrosine phosphatase 1 (Ptpmt1, Q9D622); Glycerol-3-phosphate acyltransferase; Cardiolipin synthase

## Genes in the diagram
Gpam, Crls1

## Metabolites
CDP-DG(14:0/14:0); CDP-DG(16:0/14:0); Coenzyme A; Cytidine monophosphate; Cytidine triphosphate; Dihydroxyacetone phosphate; Glycerol 3-phosphate; Hydrogen Ion; LysoPA(16:0/0:0); NAD; NADH; Oleoyl-CoA; PA(16:0/14:0); PG(16:0/16:0); PGP(16:0/14:0); Phosphate; Pyrophosphate; Tetradecanoyl-CoA ; Water

## Reactions among these elements
1. Dihydroxyacetone phosphate + NADH => Glycerol 3-phosphate + NAD; catalysed by Glycerol-3-phosphate dehydrogenase [NAD(+)], cytoplasmic (Gpd1)

## References
PMID 3027100, PMID 3755721, PMID 3015943, PMID 1721057, PMID 16682971, PMID 16141072